pyrimidine deoxyribonucleotide phosphorylation in an organism or community that the file does not name
Subsystem of filtered-Reactions.tbl (DriesClose/Validation-PaRMMoSaHN), a genome-scale metabolic model of an organism or community that the file does not name. It holds 3 reactions and 3 genes.

1. ATP:dTMP phosphotransferase (rxn01513_c0), EC 2.7.4.12, 2.7.4.13, 2.7.4.9
   H+ + ATP + dTMP <-> ADP + dTDP  (cytosol)
   Genes: KDHFCO_02175 or KDHFCO_11165

2. ATP:dUMP phosphotransferase (rxn01517_c0), EC 2.7.4.12, 2.7.4.13, 2.7.4.9
   H+ + ATP + dUMP <-> ADP + dUDP  (cytosol)
   Genes: KDHFCO_02175

3. ATP:deoxynucleoside-phosphate phosphotransferase (rxn06630_c0), EC 2.7.4.25, 2.7.4.14, 2.7.4.13
   ATP + Deoxynucleoside phosphate <-> ADP + Deoxynucleoside diphosphate  (cytosol)
   Genes: KDHFCO_03865